One subsystem of Path2Models BMID000000140407, a genome-scale metabolic model of Streptococcus pyogenes serotype M12 (strain MGAS9429): 1 reaction and 2 genes.
The model assigns no subsystems; reactions are grouped by the KEGG pathway of their KEGG reaction, so a group may be only a fragment of its pathway. Arrows are two-way because the pipeline did not curate directions.

reaction | equation | compartment | EC | gene rule | PMID
ATP:D-glucose 6-phosphotransferase | H(+) + beta-D-glucose 6-phosphate(2-) + ADP <-> ATP + D-glucopyranose | intracellular | 2.7.1.1, 2.7.1.2 | MGAS9429_Spy1252 or MGAS9429_Spy1305 | -

Genes: MGAS9429_Spy1252, MGAS9429_Spy1305

Subsystem: Butirosin and neomycin biosynthesis